Tyrosine metabolism in Staphylococcus aureus M0927
Subsystem of AGORA2 Staphylococcus aureus M0927, a genome-scale metabolic model of Staphylococcus aureus M0927, version 2.01. It holds 3 reactions and 4 genes.

- NAD+ + Prephenate → 3-(4-hydroxyphenyl)pyruvate + CO2 + NADH in the cytosol. prephenate dehydrogenase (EC 1.3.1.12), encoded by 1213734.3.1243_15.peg.
- 2-Oxoglutarate + L-tyrosine ⇌ 3-(4-hydroxyphenyl)pyruvate + L-glutamate in the cytosol. Tyrosine Transaminase (EC 2.6.1.1, 2.6.1.5, 2.6.1.57, 2.6.1.9), encoded by 1213734.3.1856_21.peg or 1213734.3.644_17.peg.
- NADP+ + Prephenate → 3-(4-hydroxyphenyl)pyruvate + CO2 + NADPH in the cytosol. PrephenateNADP+ oxidoreductase(decarboxylating) (EC 1.3.1.13), encoded by B470_RS13875.